One subsystem of AGORA2 Lactobacillus acidipiscis DSM 15836, a genome-scale metabolic model of Lactobacillus acidipiscis DSM 15836, version 2.01: 18 reactions and 26 genes.
Reactions are grouped by the subsystem they have in other AGORA2 strains.

- Acetaldehyde + CoA + NAD+ <=> Acetyl-CoA + H+ + NADH in the cytoplasm. acetaldehyde dehydrogenase (acetylating) (EC 1.2.1.10), encoded by FC65_RS07055.
- Acetyl-CoA + Carboxybiotin-carboxyl-carrier protein => Holocarboxylase (biotin covalent bound to Lys residue of apoC) + Malonyl-CoA in the cytoplasm. Acetyl-CoA:carbon-dioxide ligase (ADP-forming) (EC 6.4.1.2), encoded by FC65_RS04255 and FC65_RS04250.
- Acetyl-CoA + phosphate <=> Acetyl phosphate + CoA in the cytoplasm. phosphotransacetylase (EC 2.3.1.8), encoded by FC65_RS05155.
- Acetate + ATP <=> Acetyl phosphate + ADP in the cytoplasm. acetate kinase (EC 2.7.2.1), encoded by FC65_RS05055 or FC65_RS04130.
- Acetyl phosphate + H2O => Acetate + H+ + phosphate in the cytoplasm. acylphosphatase (2) (EC 3.6.1.7), encoded by FC65_RS02390.
- (R)-Acetoin + NAD+ => Diacetyl + H+ + NADH in the cytoplasm. acetoin dehydrogenase (EC 1.1.1.5), encoded by FC65_RS01470 or FC65_RS10365.
- D-Glyceraldehyde + H+ + NADH <=> Glycerol + NAD+ in the cytoplasm. alcohol dehydrogenase (glycerol) (EC 1.1.1.1), encoded by FC65_RS06530 or FC65_RS07055 or FC65_RS05425.
- butanol + NAD+ <=> Butanal + H+ + NADH in the cytoplasm. alcohol dehydrogenase (butanol) (EC 1.1.1.-), encoded by unknown gene and FC65_RS10190.
- glycerone + Phosphoenolpyruvate => Dihydroxyacetone phosphate + Pyruvate in the cytoplasm. Dihydroxyacetone phosphotransferase (EC 2.7.1.121), encoded by FC65_RS03780 or FC65_RS03780 or FC65_RS03785 or FC65_RS03790.
- D-lactate + NAD+ <=> H+ + NADH + Pyruvate in the cytoplasm. D-Lactate Dehydrogenase (EC 1.1.1.28), encoded by FC65_RS00650 or FC65_RS03835.
- CoA + Pyruvate => Acetyl-CoA + Formate in the cytoplasm. pyruvate formate lyase (EC 2.3.1.54), encoded by FC65_RS09705 or FC65_RS06540 or FC65_RS04435 or FC65_RS06535.
- H+ + O2 + phosphate + Pyruvate => Acetyl phosphate + CO2 + Hydrogen peroxide in the cytoplasm. pyruvate oxidase (EC 1.2.3.3), encoded by FC65_RS01555.
- 2 Ferricytochrome c + D-lactate => 2 Ferrocytochrome C + 2 H+ + Pyruvate in the cytoplasm. D-Lactate dehydrogenase irreversible (EC 1.1.2.4, 1.1.2.5), encoded by FC65_RS03835 or FC65_RS00650.
- H2O + (S)-lactaldehyde + NAD+ => 2 H+ + L-lactate + NADH in the cytoplasm. Lactaldehyde Dehydrogenase (EC 1.2.1.22), encoded by FC65_RS07725.
- 2 Ferricytochrome c + L-lactate => 2 Ferrocytochrome C + 2 H+ + Pyruvate in the cytoplasm. L-Lactate dehydrogenase, irreversible, encoded by FC65_RS07495 or FC65_RS02495 or FC65_RS09105.
- L-lactate + Ubiquinone-8 => Pyruvate + Ubiquinol-8 in the cytoplasm. L-Lactate dehydrogenase (ubiquinone) (EC 1.1.2.3), encoded by FC65_RS07495 or FC65_RS02495 or FC65_RS09105.
- L-lactate + Menaquinone 8 => Menaquinol 8 + Pyruvate in the cytoplasm. L-Lactate dehydrogenase (menaquinone) (EC 1.1.2.3), encoded by FC65_RS07495 or FC65_RS02495 or FC65_RS09105.
- D-lactate + Ubiquinone-8 => Pyruvate + Ubiquinol-8 in the cytoplasm. D-lactate dehydrogenase (EC 1.1.2.4), encoded by FC65_RS00650 or FC65_RS03835.

Genes: FC65_RS07055, FC65_RS04255, FC65_RS04250, FC65_RS05055, FC65_RS04130, FC65_RS01470, FC65_RS10365, FC65_RS02390, FC65_RS06530, FC65_RS05425, FC65_RS10190, FC65_RS03780, FC65_RS03785, FC65_RS03790, FC65_RS03835, FC65_RS00650, FC65_RS07725, FC65_RS07495, FC65_RS02495, FC65_RS09105, FC65_RS09705, FC65_RS06540, FC65_RS04435, FC65_RS06535, FC65_RS05155, FC65_RS01555

Subsystem: Pyruvate metabolism